# Carbon metabolism - Thalassovivens spotae
KEGG pathway tspo01200
Organism: Thalassovivens spotae (Prokaryotes > Bacteria > Alphaproteobacteria > Thalassovivens)
The steps and any description are KEGG's general ones. This genome's genes are matched to them by orthology.
Only part of this genome's gene assignments is listed here.
Class: Pathway map

Carbon metabolism is the most basic aspect of life. This map presents an overall view of central carbon metabolism, where the number of carbons is shown for each compound denoted by a circle, excluding a cofactor (CoA, CoM, THF, or THMPT) that is replaced by an asterisk. The map contains carbon utilization pathways of glycolysis (map00010), pentose phosphate pathway (map00030), and citrate cycle (map00020), and six known carbon fixation pathways (map00710 and map00720) as well as some pathways of methane metabolism (map00680). The six carbon fixation pathways are: (1) reductive pentose phosphate cycle (Calvin cycle) in plants and cyanobacteria that perform oxygenic photosynthesis, (2) reductive citrate cycle in photosynthetic green sulfur bacteria and some chemolithoautotrophs, (3) 3-hydroxypropionate bi-cycle in photosynthetic green nonsulfur bacteria, two variants of 4-hydroxybutyrate pathways in Crenarchaeota called (4) hydroxypropionate-hydroxybutyrate cycle and (5) dicarboxylate-hydroxybutyrate cycle, and (6) reductive acetyl-CoA pathway in methanogenic bacteria.

Glycine cleavage system (module M00621, partly present):
(1) Glycine + Lipoylprotein => [Protein]-S8-aminomethyldihydrolipoyllysine + CO2. Reaction R03425.
(2) [Protein]-S8-aminomethyldihydrolipoyllysine + Tetrahydrofolate <=> Dihydrolipoylprotein + 5,10-Methylenetetrahydrofolate + Ammonia (R04125, EC 2.1.2.10). Catalysed by glycine cleavage system T protein (aminomethyltransferase): gcvT (UM181_07560).
(3) Dihydrolipoylprotein => Lipoylprotein. Dihydrolipoylprotein + NAD+ <=> Lipoylprotein + NADH + H+ (R03815, EC 1.8.1.4). Catalysed by dihydrolipoyl dehydrogenase: lpdA (UM181_10430), lpdA (UM181_12865).
(4) From the substrate of step 2: Glycine + Tetrahydrofolate => Ammonia + 5,10-Methylenetetrahydrofolate. Glycine + Tetrahydrofolate + NAD+ <=> 5,10-Methylenetetrahydrofolate + Ammonia + CO2 + NADH + H+ (R01221, EC 1.4.1.27). Catalysed by dihydrolipoyl dehydrogenase: lpdA; glycine cleavage system T protein (aminomethyltransferase): gcvT.

Further reactions:
  Acetyl-CoA => Malonyl-CoA. ATP + Acetyl-CoA + HCO3- <=> ADP + Orthophosphate + Malonyl-CoA (R00742, EC 6.4.1.2). Catalysed by acetyl-CoA carboxylase, biotin carboxylase subunit: accC (UM181_13670); acetyl-CoA carboxylase carboxyl transferase subunit beta: accD (UM181_03190).
  (R)-Methylmalonyl-CoA <=> Succinyl-CoA (R00833, EC 5.4.99.2). Catalysed by methylmalonyl-CoA mutase: scpA (UM181_10835).
  Fumarate <=> (S)-Malate. (S)-Malate <=> Fumarate + H2O (R01082, EC 4.2.1.2). Catalysed by fumarate hydratase, class II: fumC (UM181_13220).
  Succinate <=> Succinyl-CoA. ATP + Succinate + CoA <=> ADP + Orthophosphate + Succinyl-CoA (R00405, EC 6.2.1.5). Catalysed by succinyl-CoA synthetase alpha subunit: sucD (UM181_10445); succinyl-CoA synthetase beta subunit: sucC (UM181_10450).
  Phosphoenolpyruvate => Pyruvate. ATP + Pyruvate <=> ADP + Phosphoenolpyruvate (R00200, EC 2.7.1.40). Catalysed by pyruvate kinase: pyk (UM181_07795).
  Acetate => Acetyl-CoA. ATP + Acetate + CoA <=> AMP + Diphosphate + Acetyl-CoA (R00235, EC 6.2.1.1). Catalysed by acetyl-CoA synthetase: acs (UM181_13685).
  10-Formyltetrahydrofolate => 5,10-Methenyltetrahydrofolate. 5,10-Methenyltetrahydrofolate + H2O <=> 10-Formyltetrahydrofolate + H+ (R01655, EC 3.5.4.9). Catalysed by methylenetetrahydrofolate dehydrogenase (NADP+) / methenyltetrahydrofolate cyclohydrolase: folD (UM181_10220).
  5,10-Methenyltetrahydrofolate => 5,10-Methylenetetrahydrofolate. 5,10-Methylenetetrahydrofolate + NADP+ <=> 5,10-Methenyltetrahydrofolate + NADPH (R01220, EC 1.5.1.5). Catalysed by methylenetetrahydrofolate dehydrogenase (NADP+) / methenyltetrahydrofolate cyclohydrolase: folD.
  Pyruvate => Acetyl-CoA. Pyruvate + CoA + NAD+ <=> Acetyl-CoA + CO2 + NADH + H+ (R00209, EC 1.2.1.104). Catalysed by dihydrolipoyl dehydrogenase: lpdA.
  (S)-3-Hydroxybutanoyl-CoA <=> Acetoacetyl-CoA. (S)-3-Hydroxybutanoyl-CoA + NADP+ <=> Acetoacetyl-CoA + NADPH + H+ (R01976, EC 1.1.1.157). Catalysed by 3-hydroxybutyryl-CoA dehydrogenase: UM181_02205.
  2-Oxoglutarate => Succinyl-CoA. 2-Oxoglutarate + CoA + NAD+ <=> Succinyl-CoA + CO2 + NADH + H+ (R08549, EC 1.2.1.105). Catalysed by dihydrolipoyl dehydrogenase: lpdA.
